target_model_Cluster34_linaridin_t1pks (kaist-sbml/gem): Tropane, piperidine and pyridine alkaloid biosynthesis
Organism: an organism or community that the file does not name
3 reactions and 3 genes.

- Hydrogen peroxide + 1-methylpyrrolinium + Ammonium ⇌ N-methylputrescinium(2+) + O2 in the cytoplasm. primary-amine oxidase, encoded by SAP1_RS11320.
- sym-homospermidinium(3+) + Ammonium ⇌ 2 Putrescine in the cytoplasm. putrescine:putrescine 4-aminobutyltransferase (ammonia-forming), encoded by SAP1_RS08935 or SAP1_RS09460.
- H2O + 1,5-Diaminopentane + O2 ⇌ 5-Aminopentanal + Ammonium + Hydrogen peroxide in the cytoplasm. primary-amine oxidase, encoded by SAP1_RS11320.

Genes: SAP1_RS11320, SAP1_RS08935, SAP1_RS09460